AGORA2 Cutibacterium acnes HL046PA1: Methionine and cysteine metabolism
Organism: Cutibacterium acnes HL046PA1
17 reactions and 21 genes.

1. 3-Sulfinoalanine:NAD+ Oxidoreductase (3SALAOR)
   3-Sulfino-L-alanine + H2O + NAD+ <-> 3-Sulfinopyruvate + NADH + Ammonium  (cytosol)
   Genes: HMPREF9592_RS09030

2. homoserine O-trans-acetylase (HSERTA), EC 2.3.1.31
   Acetyl-CoA + L-homoserine <-> O-Acetyl-L-homoserine + CoA  (cytosol)
   Genes: 765094.3.1283.peg

3. 3-Mercaptolactate:NAD+ Oxidoreductase (MCLOR), EC 1.1.1.27
   3-Mercaptolactate + NAD+ <-> H+ + 3-mercaptopyruvate + NADH  (cytosol)
   Genes: HMPREF9592_RS03565 or HMPREF9592_RS08600 or HMPREF9592_RS10420 or WP_002515491.1

4. 3-Mercaptopyruvate:Cyanide Sulfurtransferase (HMR_6515), EC 2.8.1.2
   3-mercaptopyruvate + Sulfite -> Pyruvate + thiosulfate(2-)  (cytosol)
   Genes: HMPREF9592_RS01070

5. cysteine synthase (Thiosulfate) (CYSS3r), EC 2.5.1.47
   O-Acetyl-L-serine + Reduced thioredoxin + thiosulfate(2-) <-> Acetate + L-cysteine + H+ + Sulfite + Oxidized thioredoxin  (cytosol)
   Genes: HMPREF9592_RS03930

6. Cysteine Desulfhydrase (CYSDS), EC 4.4.1.1
   L-cysteine + H2O -> Hydrogen sulfide + Ammonium + Pyruvate  (cytosol)
   Genes: WP_002520374.1

7. cysteine synthase (CYSS), EC 2.5.1.47
   O-Acetyl-L-serine + Hydrogen sulfide -> Acetate + L-cysteine + H+  (cytosol)
   Genes: 765094.3.1552_5.peg

8. L-methionine-S-oxide reductase, reversible (METSOXR1r), EC 1.8.4.13, 1.8.4.14
   L-Methionine Sulfoxide + Reduced thioredoxin <-> H2O + L-methionine + Oxidized thioredoxin  (cytosol)
   Genes: HMPREF9592_RS02065

9. Methionine Adenosyltransferase (METAT), EC 2.5.1.6
   ATP + H2O + L-methionine -> S-Adenosyl-L-methionine + phosphate + Diphosphate  (cytosol)
   Genes: HMPREF9592_RS05055

10. S-adenosyl-L-methionine:myricetin O-methyltransferase (AMETMOMt)
   S-Adenosyl-L-methionine + 3-O-Methylmyricetin <-> S-Adenosyl-L-homocysteine + H+ + 3,5-O-Dimethylmyricetin  (cytosol)
   Genes: WP_002524506.1

11. S-adenosylhomocysteine nucleosidase reversible (AHCYSNS_r), EC 3.2.2.9
   S-Adenosyl-L-homocysteine + H2O <-> Adenine + S-Ribosyl-L-homocysteine  (cytosol)
   Genes: HMPREF9592_RS04575 and (HMPREF9592_RS04575 or WP_002518978.1)

12. S-ribosylhomocysteine cleavage enzyme (RHCCE), EC 4.4.1.21
   S-Ribosyl-L-homocysteine -> 4,5-dihydroxy-2,3-pentanedione + L-homocysteine  (cytosol)
   Genes: WP_002550628.1 or HMPREF9592_RS06585 or HMPREF9592_RS12195

13. Cystathionine Beta-Synthase (CYSTS), EC 4.2.1.22
   L-homocysteine + L-serine -> L-cystathionine + H2O  (cytosol)
   Genes: 765094.3.1552_5.peg

14. S-adenosyl-L-methionine:S-adenosyl-L-methionine 3-amino-3-carboxypropyltransferase (AMTH3A3CPT)
   3 S-Adenosyl-L-methionine <-> 3 5-Methylthioadenosine + 4 H+ + Nicotianamine  (cytosol)
   Genes: HMPREF9592_RS03930

15. 3-Mercaptopyruvate Sulfurtransferase (MCPST), EC 2.8.1.2
   hydrogen cyanide + 3-mercaptopyruvate -> H+ + Pyruvate + thiocyanate  (cytosol)
   Genes: HMPREF9592_RS01070

16. Serine acetyltransferase (EC 2.3.1.30) (SERATi)
   Acetyl-CoA + L-serine -> O-Acetyl-L-serine + CoA  (cytosol)
   Genes: 765094.3.2044_1.peg or 765094.3.658_3.peg

17. L-Serine Ammonia-Lyase Ec:4.3.1.17 (r0060)
   L-serine -> Ammonium + Pyruvate  (cytosol)
   Genes: HMPREF9592_RS06835 and HMPREF9592_RS06835